One subsystem of Model Exported from COBRA Toolbox (emilpaulitz/PCM), a genome-scale metabolic model of an organism or community that the file does not name: 5 reactions and 18 genes.

reaction | equation | compartment | EC | gene rule | PMID
GDP-beta-L-galactose:hexose 1-phosphate guanylyltransferase | D-Mannose 1-phosphate + GDP-L-galactose -> beta-L-Galactose 1-phosphate + GDP-mannose | chloroplast | 2.7.7.69 | Potri.001G355600 or Potri.011G087200 or Potri.017G126100 | -
beta-L-galactose-1-phosphate phosphohydrolase | H2O, water + beta-L-Galactose 1-phosphate -> Orthophosphate + 2 H+, proton + L-Galactose | chloroplast | 3.1.3.93 | LOC103711558 | -
ATP:D-glucuronate 1-phosphotransferase | Adenosine 5-triphosphate + H+, proton + D-Glucuronate -> Adenosine 5-diphosphate + D-Glucuronate 1-phosphate | chloroplast | 2.7.1.43 | Potri.001G343400 | -
UDP-glucose:NAD+ 6-oxidoreductase | H2O, water + 2 NAD+ + UDP-Glucose -> 2 NADH + UDP-glucuronate | chloroplast | 1.1.1.22 | Potri.008G094300 or Potri.010G159800 or Potri.017G092000 or Potri.004G118600 | -
UDP-glucuronate 4-epimerase | UDP-glucuronate <-> UDP-D-galacturonate | chloroplast | 5.1.3.6 | Potri.006G178500 or Potri.002G116800 or Potri.002G146500 or Potri.001G320000 or Potri.014G068400 or Potri.003G114600 or Potri.018G100400 or Potri.012G128200 or Potri.017G059100 | -

Subsystem: Ascorbate and aldarate metabolism